1502.338 (emmamglass/PATHGENN): Pyruvate metabolism
Organism: Clostridium perfringens
10 reactions and 19 genes.
The model file names no subsystems; reactions are grouped by the subsystem or pathway that their identifiers have in BiGG, VMH, KEGG or MetaCyc, so a group may be only a fragment of its pathway.
The model names genes by KEGG entries, such as cpf:CPF_2191. These are probably homologs, not this organism's own genes.

1. Glyoxalase Ii, EC 3.1.2.6
   (R)-S-Lactoylglutathione + H2O <=> GSH + D-Lactate + H+  (cytosol)
   Genes: cpf:CPF_2191 or asul:DFR86_10350 or paej:H70737_11670 or roc:HF520_14930 or haxi:HAALTHF_35130n or hals:D7D81_11320 or halq:Hrr1229_005005 or barb:AOA66_0944

2. (R)-S-Lactoylglutathione methylglyoxal-lyase (isomerizing), EC 4.4.1.5
   (R)-S-Lactoylglutathione <=> GSH + 2-Oxopropanal  (cytosol)
   Genes: cpr:CPR_0440

3. D-Lactate Dehydrogenase, EC 1.1.1.28
   NAD + D-Lactate <=> NADH + Pyruvate + H+  (cytosol)
   Genes: cpe:CPE0530

4. NTP:pyruvate O2-phosphotransferase, EC 2.7.1.40
   NTP + Pyruvate <=> NDP + Phosphoenolpyruvate + H+  (cytosol)
   Genes: cpf:CPF_2404 or cpe:CPE1025 or cpe:CPE0362

5. Phosphoenolpyruvate Carboxylase, EC 4.1.1.31
   H2O + CO2 + Phosphoenolpyruvate <=> Phosphate + Oxaloacetate + H+  (cytosol)
   Genes: cpe:CPE1094

6. Pyruvate Formate Lyase, EC 2.3.1.54
   CoA + Pyruvate <=> Acetyl-CoA + Formate  (cytosol)
   Genes: cpr:CPR_1169

7. Acetyl-CoA:propanoate CoA-transferase, EC 2.8.3.1
   Propionate + Acetyl-CoA <=> Acetate + Propionyl-CoA  (cytosol)
   Genes: cpf:CPF_0091

8. 'malic' enzyme, EC 1.1.1.38, 1.1.1.39
   L-Malate + NAD <=> NADH + CO2 + Pyruvate  (cytosol)
   Genes: cpe:CPE1151

9. Ppdk, EC 2.7.9.1
   ATP + Phosphate + Pyruvate => PPi + AMP + Phosphoenolpyruvate + 2 H+  (cytosol)
   Genes: cpr:CPR_1983

10. Acylphosphatase, EC 3.6.1.7
   H2O + Acetylphosphate => Phosphate + Acetate + H+  (cytosol)
   Genes: cpe:CPE1973

Genes: cpf:CPF_2191, asul:DFR86_10350, paej:H70737_11670, roc:HF520_14930, haxi:HAALTHF_35130n, hals:D7D81_11320, halq:Hrr1229_005005, barb:AOA66_0944, cpf:CPF_0091, cpf:CPF_2404, cpe:CPE1025, cpe:CPE0362, cpe:CPE0530, cpr:CPR_0440, cpr:CPR_1169, cpe:CPE1973, cpe:CPE1151, cpe:CPE1094, cpr:CPR_1983